One subsystem of AGORA2 Streptococcus agalactiae GB00219, a genome-scale metabolic model of Streptococcus agalactiae GB00219, version 2.01: 16 reactions and 12 genes.

1. S-Adenosyl-L-methionine:zymosterol C-methyltransferase
   S-Adenosyl-L-methionine + zymosterol <-> S-Adenosyl-L-homocysteine + Fecosterol + H+  (cytosol)
   Genes: SAG0317_RS19195 or WP_000158597.1

2. S-Adenosyl-L-methionine: Cycloartenol Methyltransferase
   S-Adenosyl-L-methionine + Cycloartenol <-> 24-Methylenecycloartanol + S-Adenosyl-L-homocysteine + H+  (cytosol)
   Genes: SAG0317_RS19195 or WP_000158597.1

3. S-Adenosyl-L-methionine:5,7,4-trihydroxyflavone 4-O-methyltransferase
   S-Adenosyl-L-methionine + Apigenin <-> Acacetin + S-Adenosyl-L-homocysteine + H+  (cytosol)
   Genes: WP_000244914.1 or SAG0317_RS11715

4. hydroxycinnamoyl-CoA:anthocyanidin 3,5-diglucoside 5-O-glucoside-6-O-hydroxycinnamoyltransferase
   Caffeoyl-CoA + Pelargonidin 3,5-di-beta-D-glucoside <-> CoA + H+ + Pelargonidin 3-glucoside 5-caffeoylglucoside  (cytosol)
   Genes: SAG0317_RS12000

5. hydroxycinnamoyl-CoA:anthocyanidin 3,5-diglucoside 5-O-glucoside-6-O-hydroxycinnamoyltransferase
   Caffeoyl-CoA + Delphinidin 3,5-diglucoside <-> CoA + Delphinidin 3-glucoside 5-caffoyl-glucoside + H+  (cytosol)
   Genes: SAG0317_RS12000

6. hydroxycinnamoyl-CoA:anthocyanidin 3,5-diglucoside 5-O-glucoside-6-O-hydroxycinnamoyltransferase
   4-coumaroyl-CoA(4-) + Pelargonidin 3,5-di-beta-D-glucoside <-> Pelargonidin 3-O-beta-D-glucoside 5-O-(6-coumaroyl-beta-D-glucoside) + CoA  (cytosol)
   Genes: SAG0317_RS12000

7. hydroxycinnamoyl-CoA:anthocyanidin 3,5-diglucoside 5-O-glucoside-6-O-hydroxycinnamoyltransferase
   4-coumaroyl-CoA(4-) + Delphinidin 3,5-diglucoside <-> Delphinidin 3-O-beta-D-glucoside 5-O-(6-coumaroyl-beta-D-glucoside) + CoA  (cytosol)
   Genes: SAG0317_RS12000

8. hydroxycinnamoyl-CoA:anthocyanidin 3,5-diglucoside 5-O-glucoside-6-O-hydroxycinnamoyltransferase
   Caffeoyl-CoA + Cyanin <-> Cyanidin 3-glucoside 5-caffeoylglucoside + CoA + H+  (cytosol)
   Genes: SAG0317_RS12000

9. hydroxycinnamoyl-CoA:anthocyanidin 3,5-diglucoside 5-O-glucoside-6-O-hydroxycinnamoyltransferase
   4-coumaroyl-CoA(4-) + Cyanin <-> Cyanidin 3-O-beta-D-glucoside 5-O-(6-coumaroyl-beta-D-glucoside) + CoA  (cytosol)
   Genes: SAG0317_RS12000

10. (R)-mandelate:NAD+ 2-oxidoreductase
   NAD+ + (R)-Mandelate <-> Benzoylformate + H+ + NADH  (cytosol)
   Genes: SAG0317_RS20355 or WP_000542450.1

11. (R)-(+)-Citronellal:NAD+ Oxidoreductase
   H2O + NAD+ + (R)-(+)-Citronellal <-> Citronellate + 2 H+ + NADH  (cytosol)
   Genes: SAG0317_RS20355 or WP_000542450.1

12. (S)-(-)-Citronellal:NAD+ Oxidoreductase
   H2O + NAD+ + (S)-3,7-Dimethyloct-6-enal <-> Citronellate + 2 H+ + NADH  (cytosol)
   Genes: WP_000542450.1 or SAG0317_RS20355

13. thiomorpholine-3-carboxylate:NADP+ 5,6-oxidoreductase
   NADP+ + Thiomorpholine 3-carboxylate <-> 3,4-Dehydrothiomorpholine-3-carboxylate + H+ + NADPH  (cytosol)
   Genes: WP_000673643.1 or WP_000766632.1

14. thiomorpholine-3-carboxylate:NAD+ 5,6-oxidoreductase
   NAD+ + Thiomorpholine 3-carboxylate <-> 3,4-Dehydrothiomorpholine-3-carboxylate + H+ + NADH  (cytosol)
   Genes: WP_000766632.1 or WP_000673643.1

15. violaxanthin-neoxanthin isomerase (epoxide-opening)
   Violaxanthin <-> Neoxanthin  (cytosol)
   Genes: WP_000675284.1 or WP_000049272.1 or SAG0317_RS15075

16. violaxanthin-neoxanthin isomerase (epoxide-opening)
   9-cis-Neoxanthin <-> 9-cis-Violaxanthin  (cytosol)
   Genes: WP_000675284.1 or WP_000049272.1 or SAG0317_RS15075

Subsystem: Flavonoid, isoflavonoid, and polyphenol metabolism